One subsystem of Path2Models BMID000000140529, a genome-scale metabolic model of Nitrosomonas sp. AL212: 43 reactions and 55 genes.
The model assigns no subsystems; reactions are grouped by the KEGG pathway of their KEGG reaction, so a group may be only a fragment of its pathway. Arrows are two-way because the pipeline did not curate directions.

1. 2-(Nomega-L-arginino)succinate arginine-lyase (fumarate-forming), EC 4.3.2.1
   L-argininium(1+) + fumarate(2-) <-> (N(omega)-L-arginino)succinate(1-)  (intracellular)
   Genes: NAL212_1857 or MetaCyc_GHZ8_1717_MONOMER

2. L-Citrulline:L-aspartate ligase (AMP-forming), EC 6.3.4.5
   H(+) + diphosphate(3-) + AMP + (N(omega)-L-arginino)succinate(1-) <-> L-citrulline zwitterion + ATP + L-aspartate(1-)  (intracellular)
   Genes: NAL212_1128 or MetaCyc_GHZ8_980_MONOMER

3. Carbamoyl-phosphate:L-ornithine carbamoyltransferase, EC 2.1.3.3
   H(+) + L-citrulline zwitterion + phosphate <-> L-ornithinium(1+) + carbamoyl phosphate(2-)  (intracellular)
   Genes: MetaCyc_GHZ8_979_MONOMER

4. N2-Acetyl-L-ornithine:L-glutamate N-acetyltransferase, EC 2.3.1.35
   L-ornithinium(1+) + N-acetyl-L-glutamate(2-) <-> N(2)-acetyl-L-ornithine zwitterion + L-glutamate  (intracellular)
   Genes: NAL212_2703 or MetaCyc_GHZ8_2579_MONOMER

5. N2-Acetyl-L-ornithine:2-oxoglutarate aminotransferase, EC 2.6.1.11
   2-oxoglutarate + N(2)-acetyl-L-ornithine zwitterion <-> 2-acetamido-5-oxopentanoate + L-glutamate  (intracellular)
   Genes: NAL212_1126 or MetaCyc_GHZ8_551_MONOMER or MetaCyc_GHZ8_978_MONOMER

6. N-acetyl-L-glutamate-5-semialdehyde:NADP+ 5-oxidoreductase (phosphrylating), EC 1.2.1.38
   H(+) + N-acetyl-L-gamma-glutamyl phosphate(3-) + NADPH <-> 2-acetamido-5-oxopentanoate + NADP(+) + phosphate  (intracellular)
   Genes: NAL212_2805 or MetaCyc_GHZ8_2682_MONOMER

7. L-Glutamate:NADP+ oxidoreductase (deaminating), EC 1.4.1.13, 1.4.1.2, 1.4.1.3, 1.4.1.4
   H2O + NADP(+) + L-glutamate <-> H(+) + NH4(+) + 2-oxoglutarate + NADPH  (intracellular)
   Genes: NAL212_0189 or NAL212_1544 or MetaCyc_GHZ8_25_MONOMER or MetaCyc_GHZ8_1956_MONOMER

8. L-Ornithine:2-oxo-acid aminotransferase, EC 2.6.1.13
   L-ornithinium(1+) + 2-oxoglutarate <-> L-glutamic 5-semialdehyde zwitterion + L-glutamate  (intracellular)
   Genes: NAL212_0712

9. L-glutamate-5-semialdehyde:NADP+ 5-oxidoreductase (phosphorylating), EC 1.2.1.41
   H(+) + L-gamma-glutamyl phosphate(2-) + NADPH <-> L-glutamic 5-semialdehyde zwitterion + NADP(+) + phosphate  (intracellular)
   Genes: NAL212_1336 or MetaCyc_GHZ8_1188_MONOMER

10. R03314
   H(+) + H2O + (S)-1-pyrroline-5-carboxylate <-> L-glutamic 5-semialdehyde zwitterion  (intracellular)

11. L-Proline:NADP+ 5-oxidoreductase, EC 1.5.1.2
   2 H(+) + (S)-1-pyrroline-5-carboxylate + NADPH <-> L-proline + NADP(+)  (intracellular)
   Genes: NAL212_1444 or MetaCyc_GHZ8_1298_MONOMER

12. trans-4-Hydroxy-L-proline:NADP+ 5-oxidoreductase, EC 1.5.1.12, 1.5.1.2
   H(+) + H(+) + NADPH + 1-pyrroline-3-hydroxy-5-carboxylate <-> NADP(+) + trans-4-hydroxy-L-proline zwitterion  (intracellular)
   Genes: NAL212_1444

13. trans-4-Hydroxy-L-proline:NAD+ 5-oxidoreductase, EC 1.5.1.12, 1.5.1.2
   H(+) + H(+) + NADH(2-) + 1-pyrroline-3-hydroxy-5-carboxylate <-> NAD(+) + trans-4-hydroxy-L-proline zwitterion  (intracellular)
   Genes: NAL212_1444

14. trans-4-Hydroxy-L-proline:(acceptor) oxidoreductase, EC 1.5.-.-, 1.5.1.12, 1.5.99.8
   H(+) + FADH2 + 1-pyrroline-3-hydroxy-5-carboxylate <-> trans-4-hydroxy-L-proline zwitterion + FAD  (intracellular)
   Genes: NAL212_1444

15. L-Proline:NAD+ 5-oxidoreductase, EC 1.5.1.2, 1.5.99.8
   H(+) + H(+) + NADH(2-) + (S)-1-pyrroline-5-carboxylate <-> L-proline + NAD(+)  (intracellular)
   Genes: NAL212_1444

16. L-glutamate:NAD+ oxidoreductase (deaminating), EC 1.4.1.2, 1.4.1.3, 1.4.1.4
   H2O + NAD(+) + L-glutamate <-> H(+) + NADH(2-) + NH4(+) + 2-oxoglutarate  (intracellular)
   Genes: NAL212_0189 or NAL212_1544

17. L-erythro-4-hydroxyglutamate:2-oxoglutarate aminotransferase, EC 2.6.1.1, 2.6.1.23
   2-oxoglutarate + 4-hydroxy-L-glutamate(1-) <-> L-glutamate + D-4-hydroxy-2-oxoglutarate  (intracellular)
   Genes: NAL212_1544 or NAL212_2326

18. D-Aspartate:2-oxoglutarate aminotransferase, EC 2.6.1.21
   4-hydroxy-L-glutamate(1-) + oxaloacetate <-> D-4-hydroxy-2-oxoglutarate + D-aspartate(1-)  (intracellular)
   Genes: NAL212_2326 or NAL212_1544

19. L-Glutamate:ammonia ligase (ADP-forming), EC 6.3.1.2
   H(+) + L-glutamine zwitterion + ADP + phosphate <-> NH4(+) + ATP + L-glutamate  (intracellular)
   Genes: NAL212_1981 or MetaCyc_GHZ8_1843_MONOMER

20. acetyl-CoA:L-glutamate N-acetyltransferase, EC 2.1.4.1, 2.3.1.1
   H(+) + CoA + N-acetyl-L-glutamate(2-) <-> acetyl-CoA(4-) + L-glutamate  (intracellular)
   Genes: NAL212_2619 or NAL212_2703 or MetaCyc_GHZ8_2495_MONOMER or MetaCyc_GHZ8_2579_MONOMER

21. ATP:L-glutamate 5-phosphotransferase, EC 2.7.2.11
   ATP + L-glutamate <-> L-gamma-glutamyl phosphate(2-) + ADP  (intracellular)
   Genes: NAL212_1041 or MetaCyc_GHZ8_892_MONOMER

22. L-Glutamine amidohydrolase, EC 1.4.1.13, 1.4.7.1, 3.5.1.2, 3.5.1.38, 4.3.3.6, 6.3.5.4, 6.3.5.5
   H2O + L-glutamine zwitterion <-> NH4(+) + L-glutamate  (intracellular)
   Genes: NAL212_1981 or MetaCyc_GHZ8_1935_MONOMER or MetaCyc_GHZ8_1956_MONOMER

23. N-succinyl-L-glutamate amidohydrolase, EC 3.5.1.96
   succinate(2-) + L-glutamate <-> N-(3-carboxylatopropanoyl)-L-glutamate(3-) + H2O  (intracellular)
   Genes: MetaCyc_GHZ8_549_MONOMER or MetaCyc_GHZ8_1430_MONOMER

24. N-succinyl-L-glutamate 5-semialdehyde:NAD+ oxidoreductase, EC 1.2.1.71
   2 H(+) + NADH(2-) + N-(3-carboxylatopropanoyl)-L-glutamate(3-) <-> N-succinyl-L-glutamic 5-semialdehyde(2-) + H2O + NAD(+)  (intracellular)
   Genes: MetaCyc_GHZ8_2573_MONOMER

25. N2-succinyl-L-ornithine:2-oxoglutarate 5-aminotransferase, EC 2.6.1.81
   N(2)-succinyl-L-ornithinate(1-) + 2-oxoglutarate <-> N-succinyl-L-glutamic 5-semialdehyde(2-) + L-glutamate  (intracellular)
   Genes: MetaCyc_GHZ8_978_MONOMER

26. Urea amidohydrolase, EC 3.5.1.5
   2 H(+) + urea + H2O <-> CO(2) + 2 NH4(+)  (intracellular)
   Genes: NAL212_1718 or NAL212_1719 or NAL212_1720 or MetaCyc_GHZ8_1577_MONOMER or MetaCyc_GHZ8_1578_MONOMER or MetaCyc_GHZ8_1579_MONOMER

27. L-ornithine carboxy-lyase (putrescine-forming), EC 4.1.1.17
   H(+) + L-ornithinium(1+) <-> putrescine + CO(2)  (intracellular)
   Genes: NAL212_0930 or NAL212_1080 or MetaCyc_GHZ8_776_MONOMER or MetaCyc_GHZ8_932_MONOMER

28. L-Arginine:oxygen 2-oxidoreductase (decarboxylating), EC 1.13.12.1
   dioxygen + L-argininium(1+) <-> CO(2) + H2O + 4-guanidiniumylbutanamide(1+)  (intracellular)
   Genes: MetaCyc_GHZ8_3098_MONOMER or MetaCyc_GHZ8_1388_MONOMER

29. 4-Guanidinobutanamide amidohydrolase, EC 3.5.1.4
   H2O + 4-guanidiniumylbutanamide(1+) <-> 4-guanidinobutanoic acid zwitterion + NH4(+)  (intracellular)
   Genes: MetaCyc_GHZ8_110_MONOMER

30. L-ornithine ammonia-lyase (cyclizing; L-proline-forming), EC 4.3.1.12
   L-ornithinium(1+) <-> L-proline + NH4(+)  (intracellular)
   Genes: NAL212_0170

31. ATP:carbamate phosphotransferase, EC 2.7.2.2
   2 H(+) + carbamoyl phosphate(2-) + ADP <-> CO(2) + NH4(+) + ATP  (intracellular)

32. L-arginine carboxy-lyase (agmatine-forming), EC 4.1.1.19
   H(+) + L-argininium(1+) <-> CO(2) + agmatinium(2+)  (intracellular)
   Genes: MetaCyc_GHZ8_3098_MONOMER or MetaCyc_GHZ8_1388_MONOMER

33. Agmatine amidinohydrolase, EC 3.5.3.11
   H2O + agmatinium(2+) <-> urea + putrescine  (intracellular)
   Genes: NAL212_2966 or MetaCyc_GHZ8_2843_MONOMER

34. Urea:carbon-dioxide ligase (ADP-forming), EC 6.3.4.6
   H(+) + urea-1-carboxylate + ADP + phosphate <-> urea + ATP + bicarbonate  (intracellular)
   Genes: NAL212_0208

35. S-adenosyl-L-methionine carboxy-lyase [(5-deoxy-5-adenosyl)(3-aminopropyl)methylsulfonium-forming], EC 4.1.1.50
   H(+) + S-adenosyl-L-methionine <-> CO(2) + S-adenosylmethioninaminium  (intracellular)

36. S-adenosylmethioninamine:spermidine 3-aminopropyltransferase, EC 2.5.1.16, 2.5.1.22
   H(+) + 5'-S-methyl-5'-thioadenosine + spermine(4+) <-> spermidine(3+) + S-adenosylmethioninaminium  (intracellular)
   Genes: MetaCyc_GHZ8_333_MONOMER

37. Carbon-dioxide:ammonia ligase (ADP-forming,carbamate-phosphorylating), EC 6.3.4.16
   3 H(+) + carbamoyl phosphate(2-) + 2 ADP + phosphate <-> CO(2) + NH4(+) + H2O + 2 ATP  (intracellular)
   Genes: MetaCyc_GHZ8_1936_MONOMER

38. urea-1-carboxylate amidohydrolase, EC 3.5.1.54
   3 H(+) + urea-1-carboxylate + H2O <-> 2 CO(2) + 2 NH4(+)  (intracellular)
   Genes: MetaCyc_GHZ8_43_MONOMER

39. N2-succinyl-L-arginine iminohydrolase (decarboxylating), EC 2.6.1.69, 3.5.3.23
   2 H(+) + N(2)-(3-carboxylatopropionyl)-L-arginine(1-) + 2 H2O <-> N(2)-succinyl-L-ornithinate(1-) + CO(2) + 2 NH4(+)  (intracellular)

40. R00135, EC 3.4.11.5
   H2O + a peptide <-> L-proline + a peptide  (intracellular)
   Genes: NAL212_2198

41. L-proline:(acceptor) oxidoreductase, EC 1.5.99.8
   H(+) + AH2 + (S)-1-pyrroline-5-carboxylate <-> L-proline + an oxidized electron acceptor  (intracellular)
   Genes: NAL212_1444

42. N2-Acetyl-L-ornithine amidohydrolase, EC 3.5.1.14, 3.5.1.16
   H2O + N(2)-acetyl-L-ornithine zwitterion <-> L-ornithinium(1+) + acetate  (intracellular)
   Genes: NAL212_2703

43. ATP:N-acetyl-L-glutamate 5-phosphotransferase, EC 2.7.2.8
   ATP + N-acetyl-L-glutamate(2-) <-> N-acetyl-L-gamma-glutamyl phosphate(3-) + ADP  (intracellular)
   Genes: NAL212_0535 or MetaCyc_GHZ8_373_MONOMER

Subsystem: Arginine and proline metabolism